Pyrimidine metabolism in an organism or community that the file does not name
Subsystem of P3_A3 (Mvgnu/glyclact), a genome-scale metabolic model of an organism or community that the file does not name. It holds 4 reactions and 4 genes.
The model file names no subsystems; reactions are grouped by the subsystem or pathway that their identifiers have in BiGG, VMH, KEGG or MetaCyc, so a group may be only a fragment of its pathway.

1. DCMP deaminase, EC 3.5.4.12
   DCMP + H2O + H+ => DUMP + Ammonium  (cytosol)
   Genes: AGLDBDBL_01045

2. DCTP deaminase, EC 3.5.4.13
   CTP + H2O + H+ => Ammonium + UTP  (cytosol)
   Genes: AGLDBDBL_01519

3. Dihydropyrimidinase, EC 3.5.2.2
   5,6-dihydrouracil + H2O => N-Carbamoyl-beta-alanine + H+  (cytosol)
   Genes: AGLDBDBL_01175

4. Pyrimidine-nucleoside phosphorylase (cytosine), EC 2.4.2.2
   Cytosine + Alpha-D-Ribose 1-phosphate <=> Cytidine + Phosphate  (cytosol)
   Genes: AGLDBDBL_00395